One subsystem of Path2Models BMID000000142435, a genome-scale metabolic model of Serratia marcescens FGI94: 49 reactions and 44 genes.
The model assigns no subsystems; reactions are grouped by the KEGG pathway of their KEGG reaction, so a group may be only a fragment of its pathway. Arrows are two-way because the pipeline did not curate directions.

1. L-Glutamate:ammonia ligase (ADP-forming), EC 6.3.1.2
   H(+) + L-glutamine zwitterion + ADP + phosphate <-> NH4(+) + ATP + L-glutamate  (intracellular)
   Genes: D781_4543 or D781_3780

2. L-glutamate:NAD+ oxidoreductase (deaminating), EC 1.4.1.2, 1.4.1.3, 1.4.1.4
   H2O + NAD(+) + L-glutamate <-> H(+) + NADH(2-) + NH4(+) + 2-oxoglutarate  (intracellular)
   Genes: D781_1032 or D781_4386 or D781_4079 or D781_4080

3. L-Glutamate:NADP+ oxidoreductase (deaminating), EC 1.4.1.13, 1.4.1.2, 1.4.1.3, 1.4.1.4
   H2O + NADP(+) + L-glutamate <-> H(+) + NH4(+) + 2-oxoglutarate + NADPH  (intracellular)
   Genes: D781_1032 or D781_4386 or D781_4079 or D781_4080

4. N2-Acetyl-L-ornithine:2-oxoglutarate aminotransferase, EC 2.6.1.11
   2-oxoglutarate + N(2)-acetyl-L-ornithine zwitterion <-> 2-acetamido-5-oxopentanoate + L-glutamate  (intracellular)
   Genes: D781_4301

5. N-acetyl-L-glutamate-5-semialdehyde:NADP+ 5-oxidoreductase (phosphrylating), EC 1.2.1.38
   H(+) + N-acetyl-L-gamma-glutamyl phosphate(3-) + NADPH <-> 2-acetamido-5-oxopentanoate + NADP(+) + phosphate  (intracellular)
   Genes: D781_4446

6. (S)-1-pyrroline-5-carboxylate:NADP+ oxidoreductase, EC 1.5.1.12
   2 H2O + (S)-1-pyrroline-5-carboxylate + NADP(+) <-> H(+) + NADPH + L-glutamate  (intracellular)
   Genes: D781_2699

7. L-Glutamine amidohydrolase, EC 1.4.1.13, 1.4.7.1, 3.5.1.2, 3.5.1.38, 4.3.3.6, 6.3.5.4, 6.3.5.5
   H2O + L-glutamine zwitterion <-> NH4(+) + L-glutamate  (intracellular)
   Genes: D781_3780 or D781_4543

8. (S)-1-pyrroline-5-carboxylate:NAD+ oxidoreductase, EC 1.5.1.-, 1.5.1.12
   2 H2O + (S)-1-pyrroline-5-carboxylate + NAD(+) <-> H(+) + NADH(2-) + L-glutamate  (intracellular)
   Genes: D781_2699

9. acetyl-CoA:L-glutamate N-acetyltransferase, EC 2.1.4.1, 2.3.1.1
   H(+) + CoA + N-acetyl-L-glutamate(2-) <-> acetyl-CoA(4-) + L-glutamate  (intracellular)
   Genes: D781_3555

10. acetyl-CoA:putrescine N-acetyltransferase, EC 2.3.1.57
   H(+) + N-acetylputrescinium + CoA <-> putrescine + acetyl-CoA(4-)  (intracellular)
   Genes: D781_3295

11. S-adenosylmethioninamine:putrescine 3-aminopropyltransferase, EC 2.5.1.16
   H(+) + spermidine(3+) + 5'-S-methyl-5'-thioadenosine <-> putrescine + S-adenosylmethioninaminium  (intracellular)
   Genes: D781_3728

12. S-adenosyl-L-methionine carboxy-lyase [(5-deoxy-5-adenosyl)(3-aminopropyl)methylsulfonium-forming], EC 4.1.1.50
   H(+) + S-adenosyl-L-methionine <-> CO(2) + S-adenosylmethioninaminium  (intracellular)
   Genes: D781_3729

13. S-adenosylmethioninamine:spermidine 3-aminopropyltransferase, EC 2.5.1.16, 2.5.1.22
   H(+) + 5'-S-methyl-5'-thioadenosine + spermine(4+) <-> spermidine(3+) + S-adenosylmethioninaminium  (intracellular)
   Genes: D781_3728

14. L-arginine carboxy-lyase (agmatine-forming), EC 4.1.1.19
   H(+) + L-argininium(1+) <-> CO(2) + agmatinium(2+)  (intracellular)
   Genes: D781_3694

15. Agmatine amidinohydrolase, EC 3.5.3.11
   H2O + agmatinium(2+) <-> urea + putrescine  (intracellular)
   Genes: D781_3693

16. L-ornithine carboxy-lyase (putrescine-forming), EC 4.1.1.17
   H(+) + L-ornithinium(1+) <-> putrescine + CO(2)  (intracellular)
   Genes: D781_3786

17. N2-succinyl-L-arginine iminohydrolase (decarboxylating), EC 2.6.1.69, 3.5.3.23
   2 H(+) + N(2)-(3-carboxylatopropionyl)-L-arginine(1-) + 2 H2O <-> N(2)-succinyl-L-ornithinate(1-) + CO(2) + 2 NH4(+)  (intracellular)
   Genes: D781_1034 or D781_2660

18. R07415, EC 1.4.3.-
   gamma-L-glutamylputrescinium(1+) + H2O + dioxygen <-> gamma-glutamyl-gamma-aminobutyraldehyde + NH4(+) + hydrogen peroxide  (intracellular)
   Genes: D781_0555 or D781_1888

19. L-ornithine ammonia-lyase (cyclizing; L-proline-forming), EC 4.3.1.12
   L-ornithinium(1+) <-> L-proline + NH4(+)  (intracellular)
   Genes: D781_0006 or D781_2284

20. L-Proline:NAD+ 5-oxidoreductase, EC 1.5.1.2, 1.5.99.8
   H(+) + H(+) + NADH(2-) + (S)-1-pyrroline-5-carboxylate <-> L-proline + NAD(+)  (intracellular)
   Genes: D781_3772 or D781_2699

21. trans-4-Hydroxy-L-proline:NAD+ 5-oxidoreductase, EC 1.5.1.12, 1.5.1.2
   H(+) + H(+) + NADH(2-) + 1-pyrroline-3-hydroxy-5-carboxylate <-> NAD(+) + trans-4-hydroxy-L-proline zwitterion  (intracellular)
   Genes: D781_3772

22. trans-4-Hydroxy-L-proline:NADP+ 5-oxidoreductase, EC 1.5.1.12, 1.5.1.2
   H(+) + H(+) + NADPH + 1-pyrroline-3-hydroxy-5-carboxylate <-> NADP(+) + trans-4-hydroxy-L-proline zwitterion  (intracellular)
   Genes: D781_3772

23. trans-4-Hydroxy-L-proline 2-epimerase, EC 5.1.1.8
   cis-4-hydroxy-D-proline zwitterion <-> trans-4-hydroxy-L-proline zwitterion  (intracellular)
   Genes: D781_1750

24. trans-4-Hydroxy-L-proline:(acceptor) oxidoreductase, EC 1.5.-.-, 1.5.1.12, 1.5.99.8
   H(+) + FADH2 + 1-pyrroline-3-hydroxy-5-carboxylate <-> trans-4-hydroxy-L-proline zwitterion + FAD  (intracellular)
   Genes: D781_3772

25. L-Proline:NADP+ 5-oxidoreductase, EC 1.5.1.2
   2 H(+) + (S)-1-pyrroline-5-carboxylate + NADPH <-> L-proline + NADP(+)  (intracellular)
   Genes: D781_3772 or D781_2699

26. L-1-Pyrroline-3-hydroxy-5-carboxylate:NADP+ oxidoreductase, EC 1.5.1.12
   2 H2O + NADP(+) + 1-pyrroline-3-hydroxy-5-carboxylate <-> H(+) + 4-hydroxy-L-glutamate(1-) + NADPH  (intracellular)
   Genes: D781_2699

27. L-1-Pyrroline-3-hydroxy-5-carboxylate:NAD+ oxidoreductase, EC 1.5.1.-, 1.5.1.12
   2 H2O + NAD(+) + 1-pyrroline-3-hydroxy-5-carboxylate <-> H(+) + NADH(2-) + 4-hydroxy-L-glutamate(1-)  (intracellular)
   Genes: D781_2699

28. L-erythro-4-Hydroxyglutamate:NAD+ oxidoreductase, EC 1.5.1.12, 1.5.99.8
   H2O + L-4-hydroxyglutamate semialdehyde + NAD(+) <-> 2 H(+) + NADH(2-) + 4-hydroxy-L-glutamate(1-)  (intracellular)
   Genes: D781_2699

29. N-succinyl-L-glutamate 5-semialdehyde:NAD+ oxidoreductase, EC 1.2.1.71
   2 H(+) + NADH(2-) + N-(3-carboxylatopropanoyl)-L-glutamate(3-) <-> N-succinyl-L-glutamic 5-semialdehyde(2-) + H2O + NAD(+)  (intracellular)
   Genes: D781_2661

30. L-Glutamate 5-semialdehyde:NAD+ oxidoreductase, EC 1.5.1.12
   H2O + L-glutamic 5-semialdehyde zwitterion + NAD(+) <-> 2 H(+) + NADH(2-) + L-glutamate  (intracellular)
   Genes: D781_2699

31. N2-succinyl-L-ornithine:2-oxoglutarate 5-aminotransferase, EC 2.6.1.81
   N(2)-succinyl-L-ornithinate(1-) + 2-oxoglutarate <-> N-succinyl-L-glutamic 5-semialdehyde(2-) + L-glutamate  (intracellular)
   Genes: D781_2663

32. N-succinyl-L-glutamate amidohydrolase, EC 3.5.1.96
   succinate(2-) + L-glutamate <-> N-(3-carboxylatopropanoyl)-L-glutamate(3-) + H2O  (intracellular)
   Genes: D781_2659

33. ATP:L-glutamate 5-phosphotransferase, EC 2.7.2.11
   ATP + L-glutamate <-> L-gamma-glutamyl phosphate(2-) + ADP  (intracellular)
   Genes: D781_0915

34. L-glutamate-5-semialdehyde:NADP+ 5-oxidoreductase (phosphorylating), EC 1.2.1.41
   H(+) + L-gamma-glutamyl phosphate(2-) + NADPH <-> L-glutamic 5-semialdehyde zwitterion + NADP(+) + phosphate  (intracellular)
   Genes: D781_0916

35. glutamate putrescine ligase, EC 6.3.1.11
   H(+) + gamma-L-glutamylputrescinium(1+) + ADP + phosphate <-> putrescine + ATP + L-glutamate  (intracellular)
   Genes: D781_1892

36. 4-(Glutamylamino)butanoate amidohydrolase, EC 3.5.1.94
   4-(L-gamma-glutamylamino)butanoate + H2O <-> 4-aminobutanoate + L-glutamate  (intracellular)
   Genes: D781_1891

37. N2-Acetyl-L-ornithine:L-glutamate N-acetyltransferase, EC 2.3.1.35
   L-ornithinium(1+) + N-acetyl-L-glutamate(2-) <-> N(2)-acetyl-L-ornithine zwitterion + L-glutamate  (intracellular)
   Genes: D781_0530 or D781_4447

38. N2-Acetyl-L-ornithine amidohydrolase, EC 3.5.1.14, 3.5.1.16
   H2O + N(2)-acetyl-L-ornithine zwitterion <-> L-ornithinium(1+) + acetate  (intracellular)
   Genes: D781_0530 or D781_4447

39. Carbamoyl-phosphate:L-ornithine carbamoyltransferase, EC 2.1.3.3
   H(+) + L-citrulline zwitterion + phosphate <-> L-ornithinium(1+) + carbamoyl phosphate(2-)  (intracellular)
   Genes: D781_0461

40. N-acetyl-L-citrulline amidohydrolase, EC 3.5.1.16, 3.5.1.-
   H2O + N-acetyl-L-citrullinate <-> L-citrulline zwitterion + acetate  (intracellular)
   Genes: D781_0530 or D781_4447

41. N-Acetylputrescine acetylhydrolase, EC 3.5.1.62
   putrescine + acetate <-> N-acetylputrescinium + H2O  (intracellular)
   Genes: D781_3295

42. L-Citrulline:L-aspartate ligase (AMP-forming), EC 6.3.4.5
   H(+) + diphosphate(3-) + AMP + (N(omega)-L-arginino)succinate(1-) <-> L-citrulline zwitterion + ATP + L-aspartate(1-)  (intracellular)
   Genes: D781_4444

43. L-proline:(acceptor) oxidoreductase, EC 1.5.99.8
   H(+) + AH2 + (S)-1-pyrroline-5-carboxylate <-> L-proline + an oxidized electron acceptor  (intracellular)
   Genes: D781_2699 or D781_3772

44. R00135, EC 3.4.11.5
   H2O + a peptide <-> L-proline + a peptide  (intracellular)
   Genes: D781_2611

45. Urea:carbon-dioxide ligase (ADP-forming), EC 6.3.4.6
   H(+) + urea-1-carboxylate + ADP + phosphate <-> urea + ATP + bicarbonate  (intracellular)
   Genes: D781_1328

46. ATP:N-acetyl-L-glutamate 5-phosphotransferase, EC 2.7.2.8
   ATP + N-acetyl-L-glutamate(2-) <-> N-acetyl-L-gamma-glutamyl phosphate(3-) + ADP  (intracellular)
   Genes: D781_4445

47. D-4-Hydroxy-2-oxoglutarate glyoxylate-lyase, EC 4.1.1.3, 4.1.2.14, 4.1.3.16
   pyruvate + glyoxylate <-> D-4-hydroxy-2-oxoglutarate  (intracellular)
   Genes: D781_2510 or D781_4217

48. succinyl-CoA:L-arginine N2-succinyltransferase, EC 2.3.1.109
   H(+) + CoA + N(2)-(3-carboxylatopropionyl)-L-arginine(1-) <-> L-argininium(1+) + succinyl-CoA(5-)  (intracellular)
   Genes: D781_1033 or D781_2662

49. 2-(Nomega-L-arginino)succinate arginine-lyase (fumarate-forming), EC 4.3.2.1
   L-argininium(1+) + fumarate(2-) <-> (N(omega)-L-arginino)succinate(1-)  (intracellular)
   Genes: D781_0293 or D781_4443

Genes: D781_4444, D781_0293, D781_4443, D781_1032, D781_4386, D781_4079, D781_4080, D781_4543, D781_3780, D781_2699, D781_3728, D781_3729, D781_0461, D781_3555, D781_4445, D781_4446, D781_4301, D781_0530, D781_4447, D781_3772, D781_2611, D781_2510, D781_4217, D781_3694, D781_3693, D781_1033, D781_2662, D781_1034, D781_2660, D781_2663, D781_2661, D781_2659, D781_3786, D781_0915, D781_0916, D781_1892, D781_0555, D781_1888, D781_1891, D781_3295, D781_1328, D781_0006, D781_2284, D781_1750

Subsystem: Arginine and proline metabolism